One subsystem of Path2Models BMID000000141379, a genome-scale metabolic model of Vibrio vulnificus (strain CMCP6): 16 reactions and 17 genes.
The model assigns no subsystems; reactions are grouped by the KEGG pathway of their KEGG reaction, so a group may be only a fragment of its pathway. Arrows are two-way because the pipeline did not curate directions.

1. Biotinyl-5'-AMP:apo-[carboxylase] ligase (AMP-forming), EC 6.3.4.10, 6.3.4.11, 6.3.4.15, 6.3.4.9
   H(+) + AMP + Holo-[carboxylase] <-> biotinyl-5'-AMP + Apo-[carboxylase]  (intracellular)
   Genes: VV1_1198

2. biotin:CoA ligase (AMP-forming), EC 6.2.1.11, 6.3.4.10, 6.3.4.11, 6.3.4.15, 6.3.4.9
   H(+) + ATP + biotin <-> diphosphate(3-) + biotinyl-5'-AMP  (intracellular)
   Genes: VV1_1198

3. 6-Carboxyhyxanoate:CoA ligase (AMP-forming), EC 6.2.1.14
   diphosphate(3-) + AMP + pimeloyl-CoA(5-) <-> CoA + pimelate(2-) + ATP  (intracellular)

4. 7,8-Diaminononanoate:carbon-dioxide cyclo-ligase, EC 6.3.3.3
   3 H(+) + dethiobiotin(1-) + ADP + phosphate <-> 7,8-diaminononanoate cation + CO(2) + ATP  (intracellular)
   Genes: VV1_2940 or MetaCyc_GIYM_2658_MONOMER

5. 6-Carboxyhexanoyl-CoA:L-alanine C-carboxyhexanoyltransferase (decarboxylating), EC 2.3.1.47
   H(+) + L-alanine zwitterion + pimeloyl-CoA(5-) <-> 8-amino-7-oxononanoic acid zwitterion + CoA + CO(2)  (intracellular)
   Genes: VV1_2942 or MetaCyc_GIYM_2660_MONOMER

6. S-Adenosyl-L-methionine:8-amino-7-oxononanoate aminotransferase, EC 2.6.1.62
   8-amino-7-oxononanoic acid zwitterion + S-adenosyl-L-methionine <-> 7,8-diaminononanoate cation + S-adenosyl-4-methylthio-2-oxobutanoate  (intracellular)
   Genes: VV1_2944 or MetaCyc_GIYM_2662_MONOMER

7. RXN-11484.c, EC 2.3.1.47
   8-amino-7-oxononanoic acid zwitterion + CO(2) + holo-[acyl-carrier protein] <-> Pimelyl-[acyl-carrier protein] + L-alanine zwitterion  (intracellular)
   Genes: VV1_2942

8. pimelyl-[acyl-carrier protein] methyl ester hydrolase, EC 3.1.1.85
   Pimelyl-[acyl-carrier protein] + methanol <-> Pimelyl-[acyl-carrier protein] methyl ester + H2O  (intracellular)
   Genes: VV1_0862

9. glutaryl-[acp]-methyl-ester:malonyl-[acyl-carrier protein] C-acyltransferase (decarboxylating), EC 2.3.1.179, 2.3.1.41
   CO(2) + holo-[acyl-carrier protein] + 3-Ketopimeloyl-[acp] methyl ester <-> carboxyacetyl-[acyl-carrier protein] + Glutaryl-[acp] methyl ester  (intracellular)
   Genes: VV1_0058 or VV1_1986 or VV1_0061

10. S-adenosyl-L-methionine:malonyl-CoA O-methyltransferase, EC 2.1.1.197
   H(+) + S-adenosyl-L-homocysteine + Malonyl-[acp] methyl ester <-> S-adenosyl-L-methionine + carboxyacetyl-[acyl-carrier protein]  (intracellular)
   Genes: VV1_2941

11. dethiobiotin:sulfur sulfurtransferase, EC 2.8.1.6
   2 H(+) + dethiobiotin(1-) + 2 S-adenosyl-L-methionine + 2 e(-) + a sulfur acceptor <-> biotin + 2 5'-deoxyadenosine + 2 L-methionine zwitterion  (intracellular)
   Genes: VV1_2943

12. malonyl-[acyl-carrier protein]-methyl-ester:malonyl-[acyl-carrier protein] C-acyltransferase, EC 2.3.1.179, 2.3.1.41
   CO(2) + holo-[acyl-carrier protein] + 3-Ketoglutaryl-[acp] methyl ester <-> carboxyacetyl-[acyl-carrier protein] + Malonyl-[acp] methyl ester  (intracellular)
   Genes: VV1_0058 or VV1_1986 or VV1_0061

13. 3-hydroxyglutaryl-[acp]-methyl-ester:NADP+ oxidoreductase, EC 1.1.1.100
   H(+) + NADPH + 3-Ketoglutaryl-[acp] methyl ester <-> NADP(+) + 3-Hydroxyglutaryl-[acp] methyl ester  (intracellular)
   Genes: VV1_0060 or VV1_3009 or VV2_0488

14. 3-hydroxyglutaryl-[acp]-methyl-ester hydro-lyase, EC 4.2.1.59
   H2O + Enoylglutaryl-[acp] methyl ester <-> 3-Hydroxyglutaryl-[acp] methyl ester  (intracellular)
   Genes: VV1_1871

15. 3-hydroxypimeloyl-[acp]-methyl-ester:NADP+ oxidoreductase, EC 1.1.1.100
   H(+) + NADPH + 3-Ketopimeloyl-[acp] methyl ester <-> NADP(+) + 3-Hydroxypimeloyl-[acp] methyl ester  (intracellular)
   Genes: VV1_0060 or VV1_3009 or VV2_0488

16. 3-hydroxypimeloyl-[acp]-methyl-ester hydro-lyase, EC 4.2.1.59
   H2O + Enoylpimeloyl-[acp] methyl ester <-> 3-Hydroxypimeloyl-[acp] methyl ester  (intracellular)
   Genes: VV1_1871

Subsystem: Biotin metabolism